Glycolysis / Gluconeogenesis in Methanococcus maripaludis (strain S2 / LL)
Subsystem of Path2Models BMID000000141286, a genome-scale metabolic model of Methanococcus maripaludis (strain S2 / LL). It holds 38 reactions and 58 genes.
The model assigns no subsystems; reactions are grouped by the KEGG pathway of their KEGG reaction, so a group may be only a fragment of its pathway. Arrows are two-way because the pipeline did not curate directions.

- D-fructofuranose 1,6-bisphosphate(4-) ⇌ D-glyceraldehyde 3-phosphate + glycerone phosphate in the intracellular. D-fructose-1,6-bisphosphate D-glyceraldehyde-3-phosphate-lyase (glycerone-phosphate-forming) (EC 4.1.2.13), encoded by MMP_RS01575 or fbp or MMP_RS03595 or MetaCyc_GJ77_315_MONOMER or MetaCyc_GJ77_714_MONOMER.
- glycerone phosphate ⇌ D-glyceraldehyde 3-phosphate in the intracellular. D-glyceraldehyde-3-phosphate aldose-ketose-isomerase (EC 5.3.1.1), encoded by tpiA or MetaCyc_GJ77_715_MONOMER.
- H(+) + NADH(2-) + 3-phosphonato-D-glyceroyl phosphate(4-) ⇌ D-glyceraldehyde 3-phosphate + NAD(+) + phosphate in the intracellular. D-glyceraldehyde-3-phosphate:NAD+ oxidoreductase (phosphorylating) (EC 1.2.1.12, 1.2.1.13, 1.2.1.59), encoded by MMP_RS01735.
- H(+) + 3-phosphonato-D-glyceroyl phosphate(4-) + NADPH ⇌ NADP(+) + D-glyceraldehyde 3-phosphate + phosphate in the intracellular. D-glyceraldehyde-3-phosphate:NADP+ oxidoreductase (phosphorylating) (EC 1.2.1.13, 1.2.1.59), encoded by MMP_RS01735 or MetaCyc_GJ77_347_MONOMER.
- 2 H(+) + 3-phospho-D-glycerate + 2 reduced ferredoxin ⇌ 2 oxidized ferredoxin + H2O + D-glyceraldehyde 3-phosphate in the intracellular. D-glyceraldehyde-3-phosphate:ferredoxin oxidoreductase (EC 1.2.7.5, 1.2.7.6), encoded by MMP_RS04900 or MMP_RS07645 or MetaCyc_GJ77_975_MONOMER.
- H2O + NADP(+) + D-glyceraldehyde 3-phosphate ⇌ 2 H(+) + 3-phospho-D-glycerate + NADPH in the intracellular. D-glyceraldehyde 3-phosphate:NADP+ oxidoreductase (EC 1.2.1.9), encoded by MMP_RS07645 or MMP_RS04900 or MetaCyc_GJ77_1525_MONOMER.
- 3-phospho-D-glycerate ⇌ 2-phospho-D-glycerate in the intracellular. 2-Phospho-D-glycerate 2,3-phosphomutase (EC 5.4.2.1, 5.4.2.4), encoded by MMP_RS00660 or MMP_RS07405 or MetaCyc_GJ77_133_MONOMER or MetaCyc_GJ77_626_MONOMER or MetaCyc_GJ77_1476_MONOMER.
- H2O + phosphoenolpyruvate ⇌ 2-phospho-D-glycerate in the intracellular. 2-phospho-D-glycerate hydro-lyase (phosphoenolpyruvate-forming) (EC 4.2.1.11), encoded by eno or MetaCyc_GJ77_1365_MONOMER or MetaCyc_GJ77_423_MONOMER.
- 3-phosphonato-D-glyceroyl phosphate(4-) + ADP ⇌ 3-phospho-D-glycerate + ATP in the intracellular. ATP:3-phospho-D-glycerate 1-phosphotransferase (EC 2.7.2.3), encoded by MMP_RS07870 or MetaCyc_GJ77_1571_MONOMER.
- H(+) + CO(2) + reduced ferredoxin + acetyl-CoA(4-) ⇌ CoA + oxidized ferredoxin + pyruvate in the intracellular. pyruvate:ferredoxin 2-oxidoreductase (CoA-acetylating) (EC 1.2.7.-, 1.2.7.1), encoded by porB or porA or porD or MMP_RS07745 or MMP_RS06875 or MetaCyc_GJ77_1543_MONOMER or MetaCyc_GJ77_1544_MONOMER or MetaCyc_GJ77_1545_MONOMER or MetaCyc_GJ77_1546_MONOMER.
- pyruvate + ATP ⇌ H(+) + ADP + phosphoenolpyruvate in the intracellular. ATP:pyruvate 2-O-phosphotransferase (EC 2.7.1.40), encoded by pyk or MMP_RS01525 or ppsA or MetaCyc_GJ77_1647_MONOMER.
- CO(2) + ADP + phosphoenolpyruvate ⇌ ATP + oxaloacetate in the intracellular. ATP:oxaloacetate carboxy-lyase (transphosphorylating;phosphoenolpyruvate-forming) (EC 4.1.1.49), no gene assigned.
- H(+) + H(+) + pyruvate + Thiamine diphosphate ⇌ CO(2) + 2-Hydroxyethyl-ThPP in the intracellular. pyruvate:thiamin diphosphate acetaldehydetransferase (decarboxylating) (EC 1.2.4.1, 2.2.1.6, 4.1.1.1), encoded by MMP_RS00815 or MMP_RS03415 or ilvN or MMP_RS06875 or porB or porA or porD or MMP_RS07745.
- H(+) + [Dihydrolipoyllysine-residue acetyltransferase] S-acetyldihydrolipoyllysine + Thiamine diphosphate ⇌ 2-Hydroxyethyl-ThPP + Enzyme N6-(lipoyl)lysine in the intracellular. R03270 (EC 1.2.4.1), encoded by MMP_RS06875 or porB or porA or porD or MMP_RS07745.
- H(+) + NADH(2-) + Enzyme N6-(lipoyl)lysine ⇌ dihydrolipoylprotein + NAD(+) in the intracellular. enzyme N6-(dihydrolipoyl)lysine:NAD+ oxidoreductase (EC 1.8.1.4), encoded by MMP_RS06875 or MMP_RS00045 or MMP_RS01635 or MMP_RS01640 or MMP_RS06775 or MMP_RS06780 or MMP_RS08695 or porB or porA or porD or MMP_RS07745.
- dihydrolipoylprotein + acetyl-CoA(4-) ⇌ CoA + [Dihydrolipoyllysine-residue acetyltransferase] S-acetyldihydrolipoyllysine in the intracellular. acetyl-CoA:enzyme N6-(dihydrolipoyl)lysine S-acetyltransferase (EC 2.3.1.12), encoded by MMP_RS06875 or porB or porA or porD or MMP_RS07745.
- H(+) + NADH(2-) + acetaldehyde ⇌ ethanol + NAD(+) in the intracellular. ethanol:NAD+ oxidoreductase (EC 1.1.1.1, 1.1.1.6, 1.1.1.71, 1.1.1.78), encoded by MMP_RS04180.
- H(+) + NADPH + acetaldehyde ⇌ ethanol + NADP(+) in the intracellular. Ethanol:NADP+ oxidoreductase (EC 1.1.1.1, 1.1.1.184, 1.1.1.191, 1.1.1.2, 1.1.1.21, 1.1.1.215, 1.1.1.263, 1.1.1.265, 1.1.1.283, 1.1.1.71, 1.1.1.72, 1.1.1.79, 1.1.1.91), encoded by MMP_RS04180.
- 2 H(+) + 2 ferrocytochrome c + acetaldehyde ⇌ 2 ferricytochrome c + ethanol in the intracellular. ethanol:cytochrome c oxidoreductase (EC 1.1.2.8), encoded by MMP_RS04180.
- 2 H(+) + 2 a reduced cytochrome cL + acetaldehyde ⇌ ethanol + 2 Cytochrome cL in the intracellular. ethanol:cytochrome c oxidoreductase (EC 1.1.2.7), encoded by MMP_RS04180.
- H2O + acetaldehyde + NAD(+) ⇌ 2 H(+) + NADH(2-) + acetate in the intracellular. Acetaldehyde:NAD+ oxidoreductase (EC 1.17.1.4, 1.2.1.18, 1.2.1.19, 1.2.1.21, 1.2.1.22, 1.2.1.24, 1.2.1.28, 1.2.1.3, 1.2.1.31, 1.2.1.32, 1.2.1.36, 1.2.1.39, 1.2.1.41, 1.2.1.46, 1.2.1.47, 1.2.1.48, 1.2.1.5, 1.2.1.69, 1.2.1.8, 1.5.1.12), encoded by MetaCyc_GJ77_1460_MONOMER.
- CoA + acetate + ATP ⇌ acetyl-CoA(4-) + ADP + phosphate in the intracellular. Acetate:CoA ligase (ADP-forming) (EC 6.2.1.13), encoded by MMP_RS01370 or acs or MMP_RS06550 or MetaCyc_GJ77_275_MONOMER.
- diphosphate(3-) + AMP + acetyl-CoA(4-) ⇌ CoA + acetate + ATP in the intracellular. Acetate:CoA ligase (AMP-forming) (EC 6.2.1.1), encoded by acs or MMP_RS06550 or MMP_RS01370 or MetaCyc_GJ77_169_MONOMER or MetaCyc_GJ77_1305_MONOMER.
- H2O + D-fructofuranose 1,6-bisphosphate(4-) ⇌ beta-D-fructofuranose 6-phosphate(2-) + phosphate in the intracellular. D-Fructose-1,6-bisphosphate 1-phosphohydrolase (EC 3.1.3.11), encoded by fbp or pfkC.
- beta-D-fructofuranose 6-phosphate(2-) ⇌ alpha-D-glucose 6-phosphate(2-) in the intracellular. alpha-D-Glucose 6-phosphate ketol-isomerase (EC 5.3.1.9), encoded by pgi or MetaCyc_GJ77_1329_MONOMER.
- alpha-D-glucose 6-phosphate(2-) ⇌ beta-D-glucose 6-phosphate(2-) in the intracellular. alpha-D-Glucose 6-phosphate ketol-isomerase (EC 5.1.3.15, 5.3.1.9), encoded by pgi.
- beta-D-fructofuranose 6-phosphate(2-) ⇌ beta-D-glucose 6-phosphate(2-) in the intracellular. D-glucose-6-phosphate aldose-ketose-isomerase (EC 5.3.1.9), encoded by pgi or MetaCyc_GJ77_1329_MONOMER.
- H(+) + AMP + beta-D-glucose 6-phosphate(2-) ⇌ beta-D-glucose + ADP in the intracellular. ADP:D-glucose 6-phosphotransferase (EC 2.7.1.147), encoded by pfkC or MetaCyc_GJ77_1330_MONOMER.
- H(+) + beta-D-glucose 6-phosphate(2-) + ADP ⇌ beta-D-glucose + ATP in the intracellular. ATP:beta-D-glucose 6-phosphotransferase (EC 2.7.1.1, 2.7.1.2), encoded by pfkC.
- beta-D-glucose + an oligophosphate ⇌ an oligophosphate + beta-D-glucose 6-phosphate(2-) in the intracellular. Polyphosphate:D-glucose 6-phosphotransferase (EC 2.7.1.63), encoded by pfkC.
- an oligophosphate + alpha-D-glucose ⇌ an oligophosphate + alpha-D-glucose 6-phosphate(2-) in the intracellular. Polyphosphate:D-glucose 6-phosphotransferase (EC 2.7.1.63), encoded by pfkC.
- H(+) + AMP + alpha-D-glucose 6-phosphate(2-) ⇌ ADP + alpha-D-glucose in the intracellular. ADP:D-glucose 6-phosphotransferase (EC 2.7.1.147), encoded by pfkC.
- H(+) + alpha-D-glucose 6-phosphate(2-) + ADP ⇌ ATP + alpha-D-glucose in the intracellular. ATP:alpha-D-glucose 6-phosphotransferase (EC 2.7.1.1, 2.7.1.2), encoded by pfkC.
- H2O + alpha-D-glucose 6-phosphate(2-) ⇌ phosphate + alpha-D-glucose in the intracellular. alpha-D-Glucose 6-phosphate phosphohydrolase (EC 3.1.3.9), encoded by pfkC.
- beta-D-glucose ⇌ alpha-D-glucose in the intracellular. D-glucose 1-epimerase (EC 5.1.3.3), no gene assigned.
- alpha-D-glucose 6-phosphate(2-) ⇌ alpha-D-glucose 1-phosphate(2-) in the intracellular. alpha-D-Glucose 1-phosphate 1,6-phosphomutase (EC 5.4.2.10, 5.4.2.2, 5.4.2.5, 5.4.2.6, 5.4.2.8), encoded by MetaCyc_GJ77_1108_MONOMER.
- H(+) + AMP + D-fructofuranose 1,6-bisphosphate(4-) ⇌ ADP + beta-D-fructofuranose 6-phosphate(2-) in the intracellular. ADP:D-fructose-6-phosphate 1-phosphotransferase (EC 2.7.1.146), encoded by pfkC or fbp or MetaCyc_GJ77_1330_MONOMER.
- H(+) + D-fructofuranose 1,6-bisphosphate(4-) + ADP ⇌ ATP + beta-D-fructofuranose 6-phosphate(2-) in the intracellular. ATP:D-fructose-6-phosphate 1-phosphotransferase (EC 2.7.1.11), encoded by fbp or pfkC.